Recon3D_copy (cdanielmachado/fluxbound): Valine, leucine, and isoleucine metabolism
Organism: Homo sapiens
46 reactions and 43 genes.
The model file names no subsystems; reactions are grouped by the subsystem or pathway that their identifiers have in BiGG, VMH, KEGG or MetaCyc, so a group may be only a fragment of its pathway.

1. Leucine transaminase (LEUTA), EC 2.6.1.42, 2.6.1.6, 2.6.1.67
   2-Oxoglutarate + L-Leucine <=> 4-Methyl-2-oxopentanoate + L-Glutamate  (cytosol)
   Genes: BCAT1

2. RE1266C (RE1266C_1)
   4-Methyl-2-oxopentanoate + O2 => Beta-hydroxy-beta-methylbutyrate + CO2 + H+  (cytosol)

3. Valine transaminase (VALTA), EC 2.6.1.42, 2.6.1.6
   2-Oxoglutarate + L-Valine <=> 3-Methyl-2-oxobutanoate + L-Glutamate  (cytosol)
   Genes: BCAT1

4. Formation of 2-Hydroxy-Isovalerate (2HIVc)
   3-Methyl-2-oxobutanoate + H+ + NADH <=> 2-Hydroxy-Isovalerate + NAD+  (cytosol)
   Genes: (LDHB and LDHA) or LDHAL6A or LDHC or LDHA or LDHC or UEVLD or LDHB or LDHAL6B

5. Isoleucine transaminase (ILETA), EC 2.6.1.42
   2-Oxoglutarate + L-Isoleucine <=> (S)-3-Methyl-2-oxopentanoate + L-Glutamate  (cytosol)
   Genes: BCAT1

6. Formation of 2-Hydroxy-3-Methyl-Valerate (2H3MVc)
   (S)-3-Methyl-2-oxopentanoate + H+ + NADH <=> 2-Hydroxy-3-Methyl-Valerate + NAD+  (cytosol)
   Genes: (LDHB and LDHA) or LDHAL6A or LDHC or LDHA or LDHC or UEVLD or LDHB or LDHAL6B

7. L-threonine deaminase (THRD_L), EC 4.3.1.19
   L-Threonine => 2-Oxobutanoate + Ammonium  (cytosol)
   Genes: SDS or SDSL

8. Formation of 3-Hydroxy-Isovalerate (3HIVAcm)
   3-Hydroxyisovaleryl Coenzyme A + H2O => 3-Hydroxyisovaleric Acid + CoA + H+  (mitochondria)

9. Formation of 3-Hydroxy-3-Methyl-Glutarate (3H3MGLTc)
   H2O + Hydroxymethylglutaryl CoA => 3-Hydroxy-3-Methyl-Glutarate + CoA + H+  (cytosol)

10. Formation of 3-Methyl-Glutarate (3MGLUTRc)
   3-Methyl-Glutaconate + H+ + NADPH => 3-Methyl-Glutarate + NADP+  (cytosol)

11. Glycine N-Acyltransferase, Phenylacetate (PHACGLYc)
   Glycine + Phenylacetyl-CoA => CoA + H+ + Phenylacetylglycine  (cytosol)

12. Dihydrolipoyllysine-residue (2-methylpropanoyl)transferase, Isobutyryl-CoA forming (DHRT_ibcoa), EC 2.3.1.168
   S-(2-Methylpropanoyl)-dihydrolipoamide + CoA => Dihydrolipoamide + Isobutyryl-CoA  (mitochondria)
   Genes: DBT

13. 2-methylacyl-coa dehydrogenase, 2-Methylprop-2-enoyl-CoA forming (ACOAD9m), EC 1.3.99.3
   FAD + Isobutyryl-CoA => 2-Methylprop-2-enoyl-CoA + FADH2  (mitochondria)
   Genes: ACADM or ACAD8

14. Enoyl-coa hydratase, 3-Hydroxyisobutyryl-CoA forming (ECOAH12m), EC 4.2.1.17
   2-Methylprop-2-enoyl-CoA + H2O <=> (S)-3-Hydroxyisobutyryl-CoA  (mitochondria)
   Genes: ECHS1 or (HADHA and HADHB)

15. 3-hydroxyisobutyryl-CoA hydrolase, mitochondrial (3HBCOAHLm), EC 3.1.2.4
   (S)-3-Hydroxyisobutyryl-CoA + H2O => 3-Hydroxy-2-methylpropanoate + CoA + H+  (mitochondria)

16. 3-hydroxyisobutyrate dehydrogenase, mitochondrial (HIBDm), EC 1.1.1.31
   3-Hydroxy-2-methylpropanoate + NAD+ <=> 2-Methyl-3-oxopropanoate + H+ + NADH  (mitochondria)
   Genes: HIBADH

17. Methylmalonate-semialdehyde dehydrogenase (MMSAD1m), EC 1.2.1.27
   2-Methyl-3-oxopropanoate + CoA + NAD+ => CO2 + NADH + Propanoyl-CoA  (mitochondria)
   Genes: ALDH6A1

18. Acetyl-CoA C-acyltransferase (ACACT10m), EC 2.3.1.9, 2.3.1.16
   2-Methyl-3-acetoacetyl-CoA + CoA <=> Acetyl-CoA + Propanoyl-CoA  (mitochondria)
   Genes: ACAT1 or HADHB or ACAA2

19. Acetylation of Leucine (ACLEUm)
   Acetyl-CoA + L-Leucine => N-Acetylleucine + CoA + H+  (mitochondria)

20. Acetylation of Isoleucine (ACILEm)
   Acetyl-CoA + L-Isoleucine => Acetyl Isoleucine (Chemspider Id: 9964364) + CoA + H+  (mitochondria)

21. Malonate-semialdehyde dehydrogenase (acetylating), mitochondrial (MMTSADm), EC 1.2.1.18
   2-Methyl-3-oxopropanoate + CoA + NAD+ => H+ + (R)-Methylmalonyl-CoA + NADH  (mitochondria)

22. Methylmalonyl-CoA epimerase/racemase (MMEm), EC 5.1.99.1
   (R)-Methylmalonyl-CoA <=> (S)-Methylmalonyl-CoA  (mitochondria)
   Genes: MCEE

23. Methylmalonyl-CoA decarboxylase, mitochondrial (MMCDm), EC 4.1.1.9, 4.1.1.41
   H+ + (S)-Methylmalonyl-CoA => CO2 + Propanoyl-CoA  (mitochondria)
   Genes: MLYCD

24. (S)-Methylmalonyl-CoA hydrolase Propanoate metabolism EC:3.1.2.17 (r0571)
   H2O + (S)-Methylmalonyl-CoA <=> Methylmalonate + CoA + H+  (mitochondria)

25. (S)-Methylmalonate semialdehyde:NAD+ oxidoreductase Valine, leucine and isoleucine degradation EC:1.2.1.3 (r0643)
   2-Methyl-3-oxopropanoate + H2O + NAD+ <=> Methylmalonate + 2 H+ + NADH  (mitochondria)
   Genes: ALDH3A2 or ALDH2 or ALDH1B1 or ALDH9A1 or ALDH7A1

26. Methylmalonyl-CoA mutase (MMMm), EC 5.4.99.2
   (R)-Methylmalonyl-CoA <=> Succinyl-CoA  (mitochondria)
   Genes: MMUT

27. 3-oxoacid CoA-transferase (OCOAT1m), EC 2.8.3.5
   Acetoacetate + Succinyl-CoA => Acetoacetyl-CoA + Succinate  (mitochondria)
   Genes: OXCT1 or OXCT2

28. L-3-aminoisobutyrate transaminase, mitochondrial (3AIBTm), EC 2.6.1.40
   2-Methyl-3-oxopropanoate + L-Glutamate <=> L-3-Amino-isobutanoate + 2-Oxoglutarate  (mitochondria)
   Genes: ABAT or ABAT

29. Isoleucine transaminase  mitochondrial (ILETAm), EC 2.6.1.42
   2-Oxoglutarate + L-Isoleucine <=> (S)-3-Methyl-2-oxopentanoate + L-Glutamate  (mitochondria)
   Genes: BCAT2

30. 2-oxoisovalerate dehydrogenase (acylating; 3-methyl-2-oxopentanoate), mitochondrial (OIVD3m), EC 1.2.1.25
   (S)-3-Methyl-2-oxopentanoate + CoA + NAD+ => 2-Methylbutanoyl-CoA + CO2 + NADH  (mitochondria)
   Genes: (DBT and DLD and BCKDHA and BCKDHB) or (DBT and DLD and BCKDHA and BCKDHB)

31. 2-methylacyl-coa dehydrogenase, trans-2-Methylbut-2-enoyl-CoA forming (ACOAD10m), EC 1.3.99.3
   2-Methylbutanoyl-CoA + FAD => Trans-2-Methylbut-2-enoyl-CoA + FADH2  (mitochondria)
   Genes: ACADSB or ACADM

32. Enoyl-coa hydratase, 3-Hydroxy-2-methylbutyryl-CoA forming (ECOAH9m), EC 4.2.1.17
   Trans-2-Methylbut-2-enoyl-CoA + H2O <=> (S)-3-Hydroxy-2-methylbutyryl-CoA  (mitochondria)
   Genes: ECHS1 or (HADHA and HADHB)

33. (2S,3S)-3-hydroxy-2-methylbutanoyl-CoA:NAD+ oxidoreductase (HACD9m), EC 1.1.1.35, 1.1.1.178
   (S)-3-Hydroxy-2-methylbutyryl-CoA + NAD+ <=> 2-Methyl-3-acetoacetyl-CoA + H+ + NADH  (mitochondria)
   Genes: HSD17B10 or EHHADH or HADH

34. Formation of 2-Methyl-3-Hydroxy-Butyrate (2M3HBUc)
   (S)-3-Hydroxy-2-methylbutyryl-CoA + H2O => 2-Methyl-3-Hydroxy-Butyrate + CoA + H+  (mitochondria)

35. (S)-2-Methylbutanoyl Coenzyme A:Acceptor 2, 3-Oxidoreductase Valine, Leucine And Isoleucine Degradation (r0603)
   2-Methylbutanoyl-CoA + Ubiquinone-10 => Trans-2-Methylbut-2-enoyl-CoA + Ubiquinol-10  (mitochondria)
   Genes: (ACADM and ACADSB) or (ACADSB and ACADS)

36. Leucine transaminase  mitochondrial (LEUTAm), EC 2.6.1.42, 2.6.1.6, 2.6.1.67
   2-Oxoglutarate + L-Leucine <=> 4-Methyl-2-oxopentanoate + L-Glutamate  (mitochondria)
   Genes: BCAT2

37. 2-oxoisovalerate dehydrogenase (acylating; 4-methyl-2-oxopentaoate), mitochondrial (OIVD1m), EC 1.2.1.25
   4-Methyl-2-oxopentanoate + CoA + NAD+ => CO2 + Isovaleryl-CoA + NADH  (mitochondria)
   Genes: (DBT and DLD and BCKDHA and BCKDHB) or (DBT and DLD and BCKDHA and BCKDHB)

38. Isovaleryl-coa dehydrogenase (ACOAD8m), EC 1.3.99.10, 1.3.8.7, 1.3.8.4
   FAD + Isovaleryl-CoA => 3-Methylbut-2-enoyl-CoA + FADH2  (mitochondria)
   Genes: IVD

39. Methylcrotonoyl-CoA carboxylase, mitochondrial (MCCCrm), EC 6.4.1.4
   3-Methylbut-2-enoyl-CoA + ATP + Bicarbonate => 3-Methylglutaconyl-CoA + ADP + H+ + Phosphate  (mitochondria)
   Genes: MCCC1 and MCCC2

40. Methylglutaconyl-coa hydratase (MGCHrm), EC 4.2.1.18
   3-Methylglutaconyl-CoA + H2O <=> Hydroxymethylglutaryl CoA  (mitochondria)
   Genes: AUH

41. Formation of 3-Methyl-Glutaconate (3MGLUTACc)
   3-Methylglutaconyl-CoA + H2O => 3-Methyl-Glutaconate + CoA + H+  (mitochondria)

42. 3-Methylbutanoyl Coenzyme A: (Acceptor) 2, 3-Oxidoreductase Valine, Leucine And Isoleucine Degradation (r0655)
   Isovaleryl-CoA + Ubiquinone-10 => 3-Methylbut-2-enoyl-CoA + Ubiquinol-10  (mitochondria)
   Genes: ACADM or IVD

43. Valine transaminase  mitochondiral (VALTAim), EC 2.6.1.42, 2.6.1.6
   2-Oxoglutarate + L-Valine <=> 3-Methyl-2-oxobutanoate + L-Glutamate  (mitochondria)
   Genes: BCAT2

44. 2-oxoisovalerate dehydrogenase (acylating; 3-methyl-2-oxobutanoate), mitochondrial (OIVD2m), EC 1.2.1.25
   3-Methyl-2-oxobutanoate + CoA + NAD+ => CO2 + Isobutyryl-CoA + NADH  (mitochondria)
   Genes: (DBT and DLD and BCKDHA and BCKDHB) or (DBT and DLD and BCKDHA and BCKDHB)

45. 2-Methylpropanoyl Coenzyme A:Oxygen 2, 3-Oxidoreductase Valine, Leucine And Isoleucine Degradation (r0560)
   Isobutyryl-CoA + Ubiquinone-10 => 2-Methylprop-2-enoyl-CoA + Ubiquinol-10  (mitochondria)
   Genes: ACADS

46. (S)-3-Hydroxyisobutyryl Coenzyme A Hydro-Lyase Valine, Leucine And Isoleucine Degradation (r0669)
   2-Methylprop-2-enoyl-CoA + H2O => 3-Hydroxyisobutyryl Coenzyme A  (mitochondria)
   Genes: HADHA and EHHADH and ECHS1

Genes: ACAT1, HADHB, ACAA2, ACADSB, ACADM, IVD, ACAD8, ECHS1, HADHA, HSD17B10, EHHADH, HADH, BCAT2, MLYCD, MCEE, MMUT, ALDH6A1, DBT, DLD, BCKDHA, BCKDHB, BCAT1, SDS, SDSL, LDHB, LDHA, LDHAL6A, LDHC, UEVLD, LDHAL6B, ABAT, HIBADH, MCCC1, MCCC2, AUH, OXCT1, OXCT2, ACADS, ALDH3A2, ALDH2, ALDH1B1, ALDH9A1, ALDH7A1